Path2Models BMID000000140284: Phenylalanine, tyrosine and tryptophan biosynthesis
Organism: Brevundimonas subvibrioides (strain ATCC 15264 / DSM 4735 / LMG 14903 / NBRC 16000 / CB 81)
30 reactions and 35 genes.
The model assigns no subsystems; reactions are grouped by the KEGG pathway of their KEGG reaction, so a group may be only a fragment of its pathway. Arrows are two-way because the pipeline did not curate directions.

1. L-serine hydro-lyase [adding 1-C-(indol-3-yl)glycerol 3-phosphate; L-tryptophan and glyceraldehyde-3-phosphate-forming], EC 4.2.1.20
   H2O + D-glyceraldehyde 3-phosphate + L-tryptophan zwitterion ⇌ L-serine + (1S,2R)-1-C-(indol-3-yl)glycerol 3-phosphate(2-)  (intracellular)
   Genes: Bresu_3221 or Bresu_3223 or MetaCyc_GHJJ_3280_MONOMER

2. (1S,2R)-1-C-(indol-3-yl)glycerol 3-phosphate D-glyceraldehyde-3-phosphate-lyase, EC 4.1.2.8, 4.2.1.20
   indole + D-glyceraldehyde 3-phosphate ⇌ (1S,2R)-1-C-(indol-3-yl)glycerol 3-phosphate(2-)  (intracellular)
   Genes: Bresu_3221 or MetaCyc_GHJJ_3278_MONOMER or MetaCyc_GHJJ_3280_MONOMER

3. 1-(2-Carboxyphenylamino)-1-deoxy-D-ribulose-5-phosphate carboxy-lyase(cyclizing), EC 4.1.1.48
   H(+) + 1-(2-carboxylatophenylamino)-1-deoxy-D-ribulose 5-phosphate(3-) ⇌ CO(2) + H2O + (1S,2R)-1-C-(indol-3-yl)glycerol 3-phosphate(2-)  (intracellular)
   Genes: Bresu_2143 or MetaCyc_GHJJ_2174_MONOMER

4. prephenate hydro-lyase (decarboxylating; phenylpyruvate-forming), EC 1.3.1.12, 4.2.1.51, 4.2.1.91
   H(+) + prephenate ⇌ CO(2) + H2O + keto-phenylpyruvate  (intracellular)
   Genes: Bresu_1572 or MetaCyc_GHJJ_1588_MONOMER

5. L-arogenate hydro-lyase (decarboxylating; L-phenylalanine-forming), EC 4.2.1.51, 4.2.1.91
   H(+) + L-arogenate(1-) ⇌ CO(2) + H2O + L-phenylalanine  (intracellular)
   Genes: Bresu_1572

6. Prephenate:NAD+ oxidoreductase(decarboxylating), EC 1.3.1.12, 1.3.1.43, 1.3.1.52
   prephenate + NAD(+) ⇌ NADH(2-) + CO(2) + 3-(4-hydroxyphenyl)pyruvate  (intracellular)
   Genes: Bresu_3026 or MetaCyc_GHJJ_3083_MONOMER

7. L-tyrosine:2-oxoglutarate aminotransferase, EC 2.6.1.1, 2.6.1.5, 2.6.1.57, 2.6.1.9
   2-oxoglutarate + L-tyrosine zwitterion ⇌ 3-(4-hydroxyphenyl)pyruvate + L-glutamate  (intracellular)
   Genes: Bresu_2302 or Bresu_3307

8. Prephenate:NADP+ oxidoreductase(decarboxylating), EC 1.3.1.13, 1.3.1.43
   CO(2) + 3-(4-hydroxyphenyl)pyruvate + NADPH ⇌ NADP(+) + prephenate  (intracellular)
   Genes: Bresu_3026 or MetaCyc_GHJJ_3083_MONOMER

9. Shikimate:NADP+ 3-oxidoreductase, EC 1.1.1.25, 1.1.1.282
   H(+) + NADPH + 3-Dehydroshikimate ⇌ NADP(+) + shikimate  (intracellular)
   Genes: Bresu_0359 or MetaCyc_GHJJ_2422_MONOMER

10. ATP:shikimate 3-phosphotransferase, EC 2.7.1.71
   H(+) + 3-phosphoshikimate + ADP ⇌ ATP + shikimate  (intracellular)
   Genes: Bresu_2390 or MetaCyc_GHJJ_2423_MONOMER

11. Shikimate:pyrroloquinoline-quinone 3-oxidoreductase, EC 1.1.5.8, 1.1.99.25
   3-Dehydroshikimate + pyrroloquinoline quinol(3-) ⇌ pyrroloquinoline quinone + shikimate  (intracellular)
   Genes: Bresu_0359

12. shikimate:NAD+ 3-oxidoreductase, EC 1.1.1.-, 1.1.1.25, 1.1.1.282
   H(+) + NADH(2-) + 3-Dehydroshikimate ⇌ shikimate + NAD(+)  (intracellular)
   Genes: Bresu_0359

13. L-phenylalanine:NAD+ oxidoreductase (deaminating), EC 1.4.1.20, 1.4.1.9
   H2O + NAD(+) + L-phenylalanine ⇌ H(+) + NADH(2-) + NH4(+) + keto-phenylpyruvate  (intracellular)
   Genes: Bresu_2302 or Bresu_3307

14. chorismate pyruvate-lyase (amino-accepting; anthranilate-forming), EC 4.1.3.27
   H(+) + anthranilate + H2O + pyruvate ⇌ NH4(+) + chorismate(2-)  (intracellular)
   Genes: Bresu_2139 or Bresu_2141

15. 5-O-(1-Carboxyvinyl)-3-phosphoshikimate phosphate-lyase (chorismate-forming), EC 4.2.3.5
   chorismate(2-) + phosphate ⇌ 5-O-(1-carboxylatovinyl)-3-phosphonatoshikimate  (intracellular)
   Genes: Bresu_2336 or MetaCyc_GHJJ_2369_MONOMER

16. Phosphoenolpyruvate:3-phosphoshikimate 5-O-(1-carboxyvinyl)-transferase, EC 2.5.1.19
   3-phosphoshikimate + phosphoenolpyruvate ⇌ 5-O-(1-carboxylatovinyl)-3-phosphonatoshikimate + phosphate  (intracellular)
   Genes: Bresu_0785 or MetaCyc_GHJJ_797_MONOMER

17. Chorismate pyruvate-lyase (amino-accepting), EC 4.1.3.27
   H(+) + anthranilate + pyruvate + L-glutamate ⇌ chorismate(2-) + L-glutamine zwitterion  (intracellular)
   Genes: Bresu_2139 or Bresu_2141 or MetaCyc_GHJJ_2170_MONOMER

18. Chorismate pyruvatemutase, EC 5.4.99.5
   chorismate(2-) ⇌ prephenate  (intracellular)
   Genes: MetaCyc_GHJJ_1590_MONOMER or MetaCyc_GHJJ_2495_MONOMER

19. L-Phenylalanine:oxygen oxidoreductase (deaminating), EC 1.4.3.2
   H2O + dioxygen + L-phenylalanine ⇌ NH4(+) + keto-phenylpyruvate + hydrogen peroxide  (intracellular)
   Genes: Bresu_2302 or Bresu_3307

20. L-Tyrosine:oxygen oxidoreductase (deaminating), EC 1.4.3.2
   H(+) + H2O + dioxygen + L-tyrosine zwitterion ⇌ H(+) + NH4(+) + 3-(4-hydroxyphenyl)pyruvate + hydrogen peroxide  (intracellular)
   Genes: Bresu_2302 or Bresu_3307

21. L-tyrosine:pyruvate aminotransferase, EC 2.6.1.58
   pyruvate + L-tyrosine zwitterion ⇌ 3-(4-hydroxyphenyl)pyruvate + L-alanine zwitterion  (intracellular)
   Genes: Bresu_2302 or Bresu_3307

22. L-phenylalanine:pyruvate aminotransferase, EC 2.6.1.58
   pyruvate + L-phenylalanine ⇌ keto-phenylpyruvate + L-alanine zwitterion  (intracellular)
   Genes: Bresu_2302 or Bresu_3307

23. L-Phenylalanine:2-oxoglutarate aminotransferase, EC 2.6.1.1, 2.6.1.24, 2.6.1.42, 2.6.1.5, 2.6.1.57, 2.6.1.58, 2.6.1.60, 2.6.1.7, 2.6.1.9
   2-oxoglutarate + L-phenylalanine ⇌ keto-phenylpyruvate + L-glutamate  (intracellular)
   Genes: Bresu_3307 or Bresu_2302

24. L-Phenylalanine,tetrahydrobiopterin:oxygen oxidoreductase (4-hydroxylating), EC 1.14.16.1
   5,6,7,8-tetrahydrobiopterin + dioxygen + L-phenylalanine ⇌ H2O + D-erythro-7,8-dihydrobiopterin + L-tyrosine zwitterion  (intracellular)
   Genes: Bresu_1338

25. L-serine hydro-lyase (adding indole; L-tryptophan-forming), EC 4.2.1.122, 4.2.1.20
   H2O + L-tryptophan zwitterion ⇌ indole + L-serine  (intracellular)
   Genes: Bresu_3223 or Bresu_3221 or MetaCyc_GHJJ_3280_MONOMER

26. Phosphoenolpyruvate:D-erythrose-4-phosphate C-(1-carboxyvinyl)transferase (phosphate hydrolysing, 2-carboxy-2-oxoethyl-forming), EC 2.5.1.54, 4.1.2.15
   H2O + D-erythrose 4-phosphate(2-) + phosphoenolpyruvate ⇌ 7-phospho-2-dehydro-3-deoxy-D-arabino-heptonate + phosphate  (intracellular)
   Genes: Bresu_1571 or MetaCyc_GHJJ_1587_MONOMER

27. 2-Dehydro-3-deoxy-D-arabino-heptonate 7-phosphate phosphate-lyase (cyclyzing), EC 4.2.3.4, 4.6.1.3
   (-)-3-dehydroquinate + phosphate ⇌ 7-phospho-2-dehydro-3-deoxy-D-arabino-heptonate  (intracellular)
   Genes: Bresu_2389 or MetaCyc_GHJJ_2422_MONOMER

28. N-(5-Phospho-D-ribosyl)anthranilate:pyrophosphate phosphoribosyl-transferase, EC 2.4.2.18
   anthranilate + 5-phosphoribosyl diphosphate ⇌ diphosphate(3-) + N-(5-phosphonato-beta-D-ribosyl)anthranilate  (intracellular)
   Genes: Bresu_2142 or MetaCyc_GHJJ_2173_MONOMER

29. N-(5-Phospho-beta-D-ribosyl)anthranilate ketol-isomerase, EC 5.3.1.24
   N-(5-phosphonato-beta-D-ribosyl)anthranilate ⇌ 1-(2-carboxylatophenylamino)-1-deoxy-D-ribulose 5-phosphate(3-)  (intracellular)
   Genes: Bresu_3224 or MetaCyc_GHJJ_3281_MONOMER

30. 3-Dehydroquinate hydro-lyase, EC 4.2.1.10
   H2O + 3-Dehydroshikimate ⇌ (-)-3-dehydroquinate  (intracellular)
   Genes: Bresu_2201 or MetaCyc_GHJJ_2233_MONOMER

Genes: Bresu_3221, Bresu_3223, MetaCyc_GHJJ_3280_MONOMER, Bresu_2302, Bresu_3307, Bresu_1338, Bresu_1571, MetaCyc_GHJJ_1587_MONOMER, Bresu_2336, MetaCyc_GHJJ_2369_MONOMER, MetaCyc_GHJJ_3278_MONOMER, Bresu_2143, MetaCyc_GHJJ_2174_MONOMER, Bresu_3224, MetaCyc_GHJJ_3281_MONOMER, Bresu_2142, MetaCyc_GHJJ_2173_MONOMER, Bresu_2139, Bresu_2141, MetaCyc_GHJJ_2170_MONOMER, Bresu_1572, MetaCyc_GHJJ_1588_MONOMER, Bresu_3026, MetaCyc_GHJJ_3083_MONOMER, Bresu_0785, MetaCyc_GHJJ_797_MONOMER, Bresu_2390, MetaCyc_GHJJ_2423_MONOMER, Bresu_0359, MetaCyc_GHJJ_2422_MONOMER, Bresu_2201, MetaCyc_GHJJ_2233_MONOMER, Bresu_2389, MetaCyc_GHJJ_1590_MONOMER, MetaCyc_GHJJ_2495_MONOMER